One subsystem of Cbuty.tcds.top4.gramPosN.cim8.manual (NoraBeier/cAAMsGEMs_of_SIHUMIx), a genome-scale metabolic model of an organism or community that the file does not name: 5 reactions and 6 genes.
The model file names no subsystems; reactions are grouped by the subsystem or pathway that their identifiers have in BiGG, VMH, KEGG or MetaCyc, so a group may be only a fragment of its pathway.

1. Methylglyoxal synthase, EC 4.2.3.3
   Dihydroxyacetone phosphate => Methylglyoxal + Phosphate  (cytosol)
   Genes: lcl_CP040626_1_prot_QMW92709_1_3426 (can also be spontaneous)

2. Aldose reductase (methylglyoxal), EC 1.1.1.-
   H+ + Methylglyoxal + NADPH => Acetol cytosol + NADP+  (cytosol)
   Genes: lcl_CP040626_1_prot_QMW90820_1_1461

3. D-Lactaldehyde:NAD+ 1-oxidoreductase, EC 1.1.1.78, 1.1.1.79
   H+ + Methylglyoxal + NADH => D-Lactaldehyde + NAD+  (cytosol)
   Genes: lcl_CP040627_1_prot_QMW93263_1_3945

4. Lactoylglutathione lyase, EC 4.4.1.5
   Reduced glutathione + Methylglyoxal => (R)-S-Lactoylglutathione  (cytosol)
   Genes: lcl_CP040626_1_prot_QMW90756_1_1393 or lcl_CP040627_1_prot_QMW93070_1_3738

5. Hydroxyacylglutathione hydrolase, EC 3.1.2.6
   H2O + (R)-S-Lactoylglutathione => Reduced glutathione + H+ + D-Lactate  (cytosol)
   Genes: lcl_CP040626_1_prot_QMW90912_1_1555

Genes: lcl_CP040626_1_prot_QMW90820_1_1461, lcl_CP040626_1_prot_QMW90912_1_1555, lcl_CP040627_1_prot_QMW93263_1_3945, lcl_CP040626_1_prot_QMW90756_1_1393, lcl_CP040627_1_prot_QMW93070_1_3738, lcl_CP040626_1_prot_QMW92709_1_3426

Subsystem: Methylglyoxal Metabolism